A KEGG organism pathway
Organism: Hydrogenimonas sp. MAG (Prokaryotes > Bacteria > Campylobacterota > Hydrogenimonas) (part 1 of 5)
The steps and any description are KEGG's general ones. This genome's genes are matched to them by orthology.

## Reaction sequence 1
1) Acetyl-[acyl-carrier protein] + Malonyl-[acyl-carrier protein] <=> Acetoacetyl-[acp]. Acetyl-[acyl-carrier protein] + Malonyl-[acyl-carrier protein] <=> Acetoacetyl-[acp] + CO2 + Acyl-carrier protein (R04355, EC 2.3.1.179). Catalysed by 3-oxoacyl-[acyl-carrier-protein] synthase II: NNO_0289.
2) Acetoacetyl-[acp] <=> (3R)-3-Hydroxybutanoyl-[acyl-carrier protein]. (3R)-3-Hydroxybutanoyl-[acyl-carrier protein] + NADP+ <=> Acetoacetyl-[acp] + NADPH + H+ (R04533, EC 1.1.1.100). Catalysed by 3-oxoacyl-[acyl-carrier protein] reductase: NNO_0287.
3) (3R)-3-Hydroxybutanoyl-[acyl-carrier protein] <=> But-2-enoyl-[acyl-carrier protein]. (3R)-3-Hydroxybutanoyl-[acyl-carrier protein] <=> But-2-enoyl-[acyl-carrier protein] + H2O (R04428, EC 4.2.1.59). Catalysed by 3-hydroxyacyl-[acyl-carrier-protein] dehydratase: NNO_1555.
4) But-2-enoyl-[acyl-carrier protein] <=> Butyryl-[acp]. Butyryl-[acp] + NAD+ <=> But-2-enoyl-[acyl-carrier protein] + NADH + H+ (R04429, EC 1.3.1.9). Catalysed by enoyl-[acyl-carrier protein] reductase I: NNO_0264. Alternatively: Butyryl-[acp] + NADP+ <=> But-2-enoyl-[acyl-carrier protein] + NADPH + H+ (R04430, EC 1.3.1.10). Catalysed by enoyl-[acyl-carrier protein] reductase I: NNO_0264.
5) Butyryl-[acp] + Malonyl-[acyl-carrier protein] <=> 3-Oxohexanoyl-[acp]. Butyryl-[acp] + Malonyl-[acyl-carrier protein] <=> 3-Oxohexanoyl-[acp] + CO2 + Acyl-carrier protein (R04952, EC 2.3.1.179). Catalysed by 3-oxoacyl-[acyl-carrier-protein] synthase II: NNO_0289.
6) 3-Oxohexanoyl-[acp] <=> (3R)-3-Hydroxyhexanoyl-[acyl-carrier protein]. (3R)-3-Hydroxyhexanoyl-[acyl-carrier protein] + NADP+ <=> 3-Oxohexanoyl-[acp] + NADPH + H+ (R04953, EC 1.1.1.100). Catalysed by 3-oxoacyl-[acyl-carrier protein] reductase: NNO_0287.
7) (3R)-3-Hydroxyhexanoyl-[acyl-carrier protein] <=> trans-Hex-2-enoyl-[acp]. (3R)-3-Hydroxyhexanoyl-[acyl-carrier protein] <=> trans-Hex-2-enoyl-[acp] + H2O (R04954, EC 4.2.1.59). Catalysed by 3-hydroxyacyl-[acyl-carrier-protein] dehydratase: NNO_1555.
8) trans-Hex-2-enoyl-[acp] <=> Hexanoyl-[acp]. Hexanoyl-[acp] + NAD+ <=> trans-Hex-2-enoyl-[acp] + NADH + H+ (R04955, EC 1.3.1.9). Catalysed by enoyl-[acyl-carrier protein] reductase I: NNO_0264. Alternatively: Hexanoyl-[acp] + NADP+ <=> trans-Hex-2-enoyl-[acp] + NADPH + H+ (R04956, EC 1.3.1.10). Catalysed by enoyl-[acyl-carrier protein] reductase I: NNO_0264.
9) Hexanoyl-[acp] + Malonyl-[acyl-carrier protein] <=> 3-Oxooctanoyl-[acp]. Hexanoyl-[acp] + Malonyl-[acyl-carrier protein] <=> 3-Oxooctanoyl-[acp] + CO2 + Acyl-carrier protein (R04957, EC 2.3.1.179). Catalysed by 3-oxoacyl-[acyl-carrier-protein] synthase II: NNO_0289.
10) 3-Oxooctanoyl-[acp] <=> (3R)-3-Hydroxyoctanoyl-[acyl-carrier protein]. (3R)-3-Hydroxyoctanoyl-[acyl-carrier protein] + NADP+ <=> 3-Oxooctanoyl-[acp] + NADPH + H+ (R04536, EC 1.1.1.100). Catalysed by 3-oxoacyl-[acyl-carrier protein] reductase: NNO_0287.
11) (3R)-3-Hydroxyoctanoyl-[acyl-carrier protein] <=> trans-Oct-2-enoyl-[acp]. (3R)-3-Hydroxyoctanoyl-[acyl-carrier protein] <=> trans-Oct-2-enoyl-[acp] + H2O (R04537, EC 4.2.1.59). Catalysed by 3-hydroxyacyl-[acyl-carrier-protein] dehydratase: NNO_1555.
12) trans-Oct-2-enoyl-[acp] <=> Octanoyl-[acp]. Octanoyl-[acp] + NAD+ <=> trans-Oct-2-enoyl-[acp] + NADH + H+ (R04958, EC 1.3.1.9). Catalysed by enoyl-[acyl-carrier protein] reductase I: NNO_0264. Alternatively: Octanoyl-[acp] + NADP+ <=> trans-Oct-2-enoyl-[acp] + NADPH + H+ (R04959, EC 1.3.1.10). Catalysed by enoyl-[acyl-carrier protein] reductase I: NNO_0264.
13) Octanoyl-[acp] + Malonyl-[acyl-carrier protein] <=> 3-Oxodecanoyl-[acp]. Octanoyl-[acp] + Malonyl-[acyl-carrier protein] <=> 3-Oxodecanoyl-[acp] + CO2 + Acyl-carrier protein (R04960, EC 2.3.1.179). Catalysed by 3-oxoacyl-[acyl-carrier-protein] synthase II: NNO_0289.
14) 3-Oxodecanoyl-[acp] <=> (3R)-3-Hydroxydecanoyl-[acyl-carrier protein]. (3R)-3-Hydroxydecanoyl-[acyl-carrier protein] + NADP+ <=> 3-Oxodecanoyl-[acp] + NADPH (R04534, EC 1.1.1.100). Catalysed by 3-oxoacyl-[acyl-carrier protein] reductase: NNO_0287.
15) (3R)-3-Hydroxydecanoyl-[acyl-carrier protein] <=> trans-Dec-2-enoyl-[acp]. (3R)-3-Hydroxydecanoyl-[acyl-carrier protein] <=> trans-Dec-2-enoyl-[acp] + H2O (R04535, EC 4.2.1.59). Catalysed by 3-hydroxyacyl-[acyl-carrier-protein] dehydratase: NNO_1555.
16) trans-Dec-2-enoyl-[acp] <=> Decanoyl-[acp]. Decanoyl-[acp] + NAD+ <=> trans-Dec-2-enoyl-[acp] + NADH + H+ (R04961, EC 1.3.1.9). Catalysed by enoyl-[acyl-carrier protein] reductase I: NNO_0264. Alternatively: Decanoyl-[acp] + NADP+ <=> trans-Dec-2-enoyl-[acp] + NADPH + H+ (R04962, EC 1.3.1.10). Catalysed by enoyl-[acyl-carrier protein] reductase I: NNO_0264.
17) Decanoyl-[acp] + Malonyl-[acyl-carrier protein] <=> 3-Oxododecanoyl-[acp]. Decanoyl-[acp] + Malonyl-[acyl-carrier protein] <=> 3-Oxododecanoyl-[acp] + CO2 + Acyl-carrier protein (R04963, EC 2.3.1.179). Catalysed by 3-oxoacyl-[acyl-carrier-protein] synthase II: NNO_0289.
18) 3-Oxododecanoyl-[acp] <=> (3R)-3-Hydroxydodecanoyl-[acyl-carrier protein]. (3R)-3-Hydroxydodecanoyl-[acyl-carrier protein] + NADP+ <=> 3-Oxododecanoyl-[acp] + NADPH + H+ (R04964, EC 1.1.1.100). Catalysed by 3-oxoacyl-[acyl-carrier protein] reductase: NNO_0287.
19) (3R)-3-Hydroxydodecanoyl-[acyl-carrier protein] <=> trans-Dodec-2-enoyl-[acp]. (3R)-3-Hydroxydodecanoyl-[acyl-carrier protein] <=> trans-Dodec-2-enoyl-[acp] + H2O (R04965, EC 4.2.1.59). Catalysed by 3-hydroxyacyl-[acyl-carrier-protein] dehydratase: NNO_1555.
20) trans-Dodec-2-enoyl-[acp] <=> Dodecanoyl-[acyl-carrier protein]. Dodecanoyl-[acyl-carrier protein] + NAD+ <=> trans-Dodec-2-enoyl-[acp] + NADH + H+ (R04724, EC 1.3.1.9). Catalysed by enoyl-[acyl-carrier protein] reductase I: NNO_0264. Alternatively: Dodecanoyl-[acyl-carrier protein] + NADP+ <=> trans-Dodec-2-enoyl-[acp] + NADPH + H+ (R04725, EC 1.3.1.10). Catalysed by enoyl-[acyl-carrier protein] reductase I: NNO_0264.
21) Dodecanoyl-[acyl-carrier protein] + Malonyl-[acyl-carrier protein] <=> 3-Oxotetradecanoyl-[acp]. Dodecanoyl-[acyl-carrier protein] + Malonyl-[acyl-carrier protein] <=> 3-Oxotetradecanoyl-[acp] + CO2 + Acyl-carrier protein (R04726, EC 2.3.1.179). Catalysed by 3-oxoacyl-[acyl-carrier-protein] synthase II: NNO_0289.
22) 3-Oxotetradecanoyl-[acp] <=> (3R)-3-Hydroxytetradecanoyl-[acyl-carrier protein]. (3R)-3-Hydroxytetradecanoyl-[acyl-carrier protein] + NADP+ <=> 3-Oxotetradecanoyl-[acp] + NADPH + H+ (R04566, EC 1.1.1.100). Catalysed by 3-oxoacyl-[acyl-carrier protein] reductase: NNO_0287.
23) (3R)-3-Hydroxytetradecanoyl-[acyl-carrier protein] <=> trans-Tetradec-2-enoyl-[acp]. (3R)-3-Hydroxytetradecanoyl-[acyl-carrier protein] <=> trans-Tetradec-2-enoyl-[acp] + H2O (R04568, EC 4.2.1.59). Catalysed by 3-hydroxyacyl-[acyl-carrier-protein] dehydratase: NNO_1555.
24) trans-Tetradec-2-enoyl-[acp] <=> Tetradecanoyl-[acp]. Tetradecanoyl-[acp] + NAD+ <=> trans-Tetradec-2-enoyl-[acp] + NADH + H+ (R04966, EC 1.3.1.9). Catalysed by enoyl-[acyl-carrier protein] reductase I: NNO_0264. Alternatively: Tetradecanoyl-[acp] + NADP+ <=> trans-Tetradec-2-enoyl-[acp] + NADPH + H+ (R04967, EC 1.3.1.10). Catalysed by enoyl-[acyl-carrier protein] reductase I: NNO_0264.
25) Tetradecanoyl-[acp] + Malonyl-[acyl-carrier protein] <=> 3-Oxohexadecanoyl-[acp]. Tetradecanoyl-[acp] + Malonyl-[acyl-carrier protein] <=> 3-Oxohexadecanoyl-[acp] + CO2 + Acyl-carrier protein (R04968, EC 2.3.1.179). Catalysed by 3-oxoacyl-[acyl-carrier-protein] synthase II: NNO_0289.
26) 3-Oxohexadecanoyl-[acp] <=> (3R)-3-Hydroxypalmitoyl-[acyl-carrier protein]. (3R)-3-Hydroxypalmitoyl-[acyl-carrier protein] + NADP+ <=> 3-Oxohexadecanoyl-[acp] + NADPH + H+ (R04543, EC 1.1.1.100). Catalysed by 3-oxoacyl-[acyl-carrier protein] reductase: NNO_0287.
27) (3R)-3-Hydroxypalmitoyl-[acyl-carrier protein] <=> trans-Hexadec-2-enoyl-[acp]. (3R)-3-Hydroxypalmitoyl-[acyl-carrier protein] <=> trans-Hexadec-2-enoyl-[acp] + H2O (R04544, EC 4.2.1.59). Catalysed by 3-hydroxyacyl-[acyl-carrier-protein] dehydratase: NNO_1555.
28) trans-Hexadec-2-enoyl-[acp] <=> Hexadecanoyl-[acp]. Hexadecanoyl-[acp] + NAD+ <=> trans-Hexadec-2-enoyl-[acp] + NADH + H+ (R04969, EC 1.3.1.9). Catalysed by enoyl-[acyl-carrier protein] reductase I: NNO_0264. Alternatively: Hexadecanoyl-[acp] + NADP+ <=> trans-Hexadec-2-enoyl-[acp] + NADPH + H+ (R04970, EC 1.3.1.10). Catalysed by enoyl-[acyl-carrier protein] reductase I: NNO_0264.

## Reaction sequence 2 (genes listed for only part of it)
1) Acetyl-CoA + Oxaloacetate <=> Citrate. Citrate + CoA <=> Acetyl-CoA + H2O + Oxaloacetate (R00351, EC 2.3.3.1). Catalysed by citrate synthase: NNO_1376.
2) Citrate <=> Isocitrate. Citrate <=> cis-Aconitate + H2O (R01325, EC 4.2.1.3). Catalysed by aconitate hydratase 2 / 2-methylisocitrate dehydratase: NNO_0836. Then: Isocitrate <=> cis-Aconitate + H2O (R01900, EC 4.2.1.3). Catalysed by aconitate hydratase 2 / 2-methylisocitrate dehydratase: NNO_0836. Alternatively: Citrate <=> Isocitrate (R01324, EC 4.2.1.3). Catalysed by aconitate hydratase 2 / 2-methylisocitrate dehydratase: NNO_0836.
3) Isocitrate <=> 2-Oxoglutarate. Isocitrate + NADP+ <=> Oxalosuccinate + NADPH + H+ (R01899, EC 1.1.1.42). Catalysed by isocitrate dehydrogenase: NNO_0843. Then: Oxalosuccinate <=> 2-Oxoglutarate + CO2 (R00268, EC 1.1.1.42). Catalysed by isocitrate dehydrogenase: NNO_0843. Alternatively: Isocitrate + NADP+ <=> 2-Oxoglutarate + CO2 + NADPH + H+ (R00267, EC 1.1.1.42). Catalysed by isocitrate dehydrogenase: NNO_0843.
4) 2-Oxoglutarate + Enzyme N6-(lipoyl)lysine => [Dihydrolipoyllysine-residue succinyltransferase] S-succinyldihydrolipoyllysine. Reaction R00621 then R03316 or R01700. No gene is listed for this step.
5) [Dihydrolipoyllysine-residue succinyltransferase] S-succinyldihydrolipoyllysine => Succinyl-CoA + Enzyme N6-(dihydrolipoyl)lysine. Reaction R02570. No gene is listed for this step.
6) Enzyme N6-(dihydrolipoyl)lysine <=> Enzyme N6-(lipoyl)lysine. Enzyme N6-(dihydrolipoyl)lysine + NAD+ <=> Enzyme N6-(lipoyl)lysine + NADH + H+ (R07618, EC 1.8.1.4). Catalysed by dihydrolipoyl dehydrogenase: NNO_1179.
Alternative to steps 4-5: 2-Oxoglutarate <=> Succinyl-CoA. 2 Reduced ferredoxin + Succinyl-CoA + CO2 + 2 H+ <=> 2 Oxidized ferredoxin + 2-Oxoglutarate + CoA (R01197, EC 1.2.7.11, 1.2.7.3). Catalysed by 2-oxoglutarate/2-oxoacid ferredoxin oxidoreductase subunit alpha: NNO_0851; 2-oxoglutarate/2-oxoacid ferredoxin oxidoreductase subunit beta: NNO_0852; 2-oxoglutarate ferredoxin oxidoreductase subunit delta: NNO_0850; 2-oxoglutarate ferredoxin oxidoreductase subunit gamma: NNO_0853.
7) Succinyl-CoA <=> Succinate. ATP + Succinate + CoA <=> ADP + Orthophosphate + Succinyl-CoA (R00405, EC 6.2.1.5). Catalysed by succinyl-CoA synthetase alpha subunit: NNO_0848; succinyl-CoA synthetase beta subunit: NNO_0847.
8) Succinate <=> Fumarate. Quinone + Succinate <=> Hydroquinone + Fumarate (R02164, EC 1.3.5.1). Catalysed by succinate dehydrogenase flavoprotein subunit: NNO_1113; succinate dehydrogenase iron-sulfur subunit: NNO_1114; succinate dehydrogenase cytochrome b subunit: NNO_1115.
9) Fumarate <=> (S)-Malate. (S)-Malate <=> Fumarate + H2O (R01082, EC 4.2.1.2). Catalysed by fumarate hydratase subunit alpha: NNO_0845; fumarate hydratase subunit beta: NNO_0846.
10) (S)-Malate <=> Oxaloacetate. (S)-Malate + NAD+ <=> Oxaloacetate + NADH + H+ (R00342, EC 1.1.1.37). Catalysed by malate dehydrogenase: NNO_0844. Alternatively: (S)-Malate + Quinone <=> Oxaloacetate + Hydroquinone (R00361, EC 1.1.5.4). Catalysed by malate dehydrogenase (quinone): NNO_1377.

## Reaction sequence 3
1) Pyruvate <=> (S)-2-Acetolactate. (S)-2-Acetolactate + CO2 <=> 2 Pyruvate (R00226, EC 2.2.1.6). Catalysed by acetolactate synthase I/II/III large subunit: NNO_0807; acetolactate synthase I/III small subunit: NNO_0808.
2) (S)-2-Acetolactate <=> 3-Hydroxy-3-methyl-2-oxobutanoic acid (R05071, EC 1.1.1.86). Catalysed by ketol-acid reductoisomerase: NNO_0722.
3) 3-Hydroxy-3-methyl-2-oxobutanoic acid => (R)-2,3-Dihydroxy-3-methylbutanoate. (R)-2,3-Dihydroxy-3-methylbutanoate + NADP+ <=> 3-Hydroxy-3-methyl-2-oxobutanoic acid + NADPH + H+ (R04440, EC 1.1.1.86). Catalysed by ketol-acid reductoisomerase: NNO_0722.
Alternative to steps 2-3: (S)-2-Acetolactate => (R)-2,3-Dihydroxy-3-methylbutanoate. (R)-2,3-Dihydroxy-3-methylbutanoate + NADP+ <=> (S)-2-Acetolactate + NADPH + H+ (R04439, EC 1.1.1.86). Catalysed by ketol-acid reductoisomerase: NNO_0722.
4) (R)-2,3-Dihydroxy-3-methylbutanoate <=> 3-Methyl-2-oxobutanoic acid. (R)-2,3-Dihydroxy-3-methylbutanoate <=> 3-Methyl-2-oxobutanoic acid + H2O (R04441, EC 4.2.1.9). Catalysed by dihydroxy-acid dehydratase: NNO_2086.
5) 3-Methyl-2-oxobutanoic acid <=> L-Valine. L-Valine + 2-Oxoglutarate <=> 3-Methyl-2-oxobutanoic acid + L-Glutamate (R01214, EC 2.6.1.42). Catalysed by branched-chain amino acid aminotransferase: NNO_0244.
6) New starting compound: 2-Oxobutanoate <=> (S)-2-Aceto-2-hydroxybutanoate. Pyruvate + 2-Oxobutanoate <=> (S)-2-Aceto-2-hydroxybutanoate + CO2 (R08648, EC 2.2.1.6). Catalysed by acetolactate synthase I/II/III large subunit: NNO_0807; acetolactate synthase I/III small subunit: NNO_0808.
7) (S)-2-Aceto-2-hydroxybutanoate <=> (R)-3-Hydroxy-3-methyl-2-oxopentanoate (R05069, EC 1.1.1.86). Catalysed by ketol-acid reductoisomerase: NNO_0722.
8) (R)-3-Hydroxy-3-methyl-2-oxopentanoate => (R)-2,3-Dihydroxy-3-methylpentanoate. (R)-2,3-Dihydroxy-3-methylpentanoate + NADP+ <=> (R)-3-Hydroxy-3-methyl-2-oxopentanoate + NADPH + H+ (R05068, EC 1.1.1.86). Catalysed by ketol-acid reductoisomerase: NNO_0722.
9) (R)-2,3-Dihydroxy-3-methylpentanoate <=> (S)-3-Methyl-2-oxopentanoic acid. (R)-2,3-Dihydroxy-3-methylpentanoate <=> (S)-3-Methyl-2-oxopentanoic acid + H2O (R05070, EC 4.2.1.9). Catalysed by dihydroxy-acid dehydratase: NNO_2086.
10) (S)-3-Methyl-2-oxopentanoic acid <=> L-Isoleucine. L-Isoleucine + 2-Oxoglutarate <=> (S)-3-Methyl-2-oxopentanoic acid + L-Glutamate (R02199, EC 2.6.1.42). Catalysed by branched-chain amino acid aminotransferase: NNO_0244.

## Reaction sequence 4
1) 5-Phospho-alpha-D-ribose 1-diphosphate <=> 1-(5-Phospho-D-ribosyl)-ATP. 1-(5-Phospho-D-ribosyl)-ATP + Diphosphate <=> ATP + 5-Phospho-alpha-D-ribose 1-diphosphate (R01071, EC 2.4.2.17). Catalysed by ATP phosphoribosyltransferase: NNO_0711.
2) 1-(5-Phospho-D-ribosyl)-ATP <=> Phosphoribosyl-AMP. 1-(5-Phospho-D-ribosyl)-ATP + H2O <=> Phosphoribosyl-AMP + Diphosphate (R04035, EC 3.6.1.31). Catalysed by phosphoribosyl-AMP cyclohydrolase / phosphoribosyl-ATP pyrophosphohydrolase: NNO_0242.
3) Phosphoribosyl-AMP <=> 5-(5-Phospho-D-ribosylaminoformimino)-1-(5-phosphoribosyl)-imidazole-4-carboxamide. Phosphoribosyl-AMP + H2O <=> 5-(5-Phospho-D-ribosylaminoformimino)-1-(5-phosphoribosyl)-imidazole-4-carboxamide (R04037, EC 3.5.4.19). Catalysed by phosphoribosyl-AMP cyclohydrolase / phosphoribosyl-ATP pyrophosphohydrolase: NNO_0242.
4) 5-(5-Phospho-D-ribosylaminoformimino)-1-(5-phosphoribosyl)-imidazole-4-carboxamide <=> N-(5'-Phospho-D-1'-ribulosylformimino)-5-amino-1-(5''-phospho-D-ribosyl)-4-imidazolecarboxamide (R04640, EC 5.3.1.16). Catalysed by phosphoribosylformimino-5-aminoimidazole carboxamide ribotide isomerase: NNO_0384.
5) N-(5'-Phospho-D-1'-ribulosylformimino)-5-amino-1-(5''-phospho-D-ribosyl)-4-imidazolecarboxamide <=> D-erythro-1-(Imidazol-4-yl)glycerol 3-phosphate. N-(5'-Phospho-D-1'-ribulosylformimino)-5-amino-1-(5''-phospho-D-ribosyl)-4-imidazolecarboxamide + L-Glutamine <=> D-erythro-1-(Imidazol-4-yl)glycerol 3-phosphate + 1-(5'-Phosphoribosyl)-5-amino-4-imidazolecarboxamide + L-Glutamate (R04558, EC 4.3.2.10). Catalysed by imidazole glycerol-phosphate synthase subunit HisF: NNO_2131; imidazole glycerol-phosphate synthase subunit HisH: NNO_0383.
6) D-erythro-1-(Imidazol-4-yl)glycerol 3-phosphate <=> 3-(Imidazol-4-yl)-2-oxopropyl phosphate. D-erythro-1-(Imidazol-4-yl)glycerol 3-phosphate <=> 3-(Imidazol-4-yl)-2-oxopropyl phosphate + H2O (R03457, EC 4.2.1.19). Catalysed by imidazoleglycerol-phosphate dehydratase: NNO_1349.
7) 3-(Imidazol-4-yl)-2-oxopropyl phosphate <=> L-Histidinol phosphate. L-Histidinol phosphate + 2-Oxoglutarate <=> 3-(Imidazol-4-yl)-2-oxopropyl phosphate + L-Glutamate (R03243, EC 2.6.1.9). Catalysed by histidinol-phosphate aminotransferase: NNO_1779.
8) L-Histidinol phosphate <=> L-Histidinol. L-Histidinol phosphate + H2O <=> L-Histidinol + Orthophosphate (R03013, EC 3.1.3.15). Catalysed by histidinol-phosphatase (PHP family): NNO_1898.
9) L-Histidinol <=> L-Histidinal. L-Histidinol + NAD+ <=> L-Histidinal + NADH + H+ (R03012, EC 1.1.1.23). Catalysed by histidinol dehydrogenase: NNO_1498.
10) L-Histidinal <=> L-Histidine. L-Histidinal + H2O + NAD+ <=> L-Histidine + NADH + H+ (R01163, EC 1.1.1.23). Catalysed by histidinol dehydrogenase: NNO_1498.

## Reaction sequence 5
1) L-Aspartate <=> 4-Phospho-L-aspartate. ATP + L-Aspartate <=> ADP + 4-Phospho-L-aspartate (R00480, EC 2.7.2.4). Catalysed by aspartate kinase: NNO_0747.
2) 4-Phospho-L-aspartate <=> L-Aspartate 4-semialdehyde. L-Aspartate 4-semialdehyde + Orthophosphate + NADP+ <=> 4-Phospho-L-aspartate + NADPH + H+ (R02291, EC 1.2.1.11). Catalysed by aspartate-semialdehyde dehydrogenase: NNO_1666.
3) L-Aspartate 4-semialdehyde <=> (2S,4S)-4-Hydroxy-2,3,4,5-tetrahydrodipicolinate. L-Aspartate 4-semialdehyde + Pyruvate <=> (2S,4S)-4-Hydroxy-2,3,4,5-tetrahydrodipicolinate + H2O (R10147, EC 4.3.3.7). Catalysed by 4-hydroxy-tetrahydrodipicolinate synthase: NNO_1098.
4) (2S,4S)-4-Hydroxy-2,3,4,5-tetrahydrodipicolinate <=> 2,3,4,5-Tetrahydrodipicolinate. 2,3,4,5-Tetrahydrodipicolinate + NAD+ + H2O <=> (2S,4S)-4-Hydroxy-2,3,4,5-tetrahydrodipicolinate + NADH + H+ (R04198, EC 1.17.1.8). Catalysed by 4-hydroxy-tetrahydrodipicolinate reductase: NNO_0237. Alternatively: 2,3,4,5-Tetrahydrodipicolinate + NADP+ + H2O <=> (2S,4S)-4-Hydroxy-2,3,4,5-tetrahydrodipicolinate + NADPH + H+ (R04199, EC 1.17.1.8). Catalysed by 4-hydroxy-tetrahydrodipicolinate reductase: NNO_0237.
5) 2,3,4,5-Tetrahydrodipicolinate <=> N-Succinyl-2-L-amino-6-oxoheptanedioate. Succinyl-CoA + 2,3,4,5-Tetrahydrodipicolinate + H2O <=> CoA + N-Succinyl-2-L-amino-6-oxoheptanedioate (R04365, EC 2.3.1.117). Catalysed by 2,3,4,5-tetrahydropyridine-2,6-dicarboxylate N-succinyltransferase: NNO_1150.
6) N-Succinyl-2-L-amino-6-oxoheptanedioate <=> N-Succinyl-LL-2,6-diaminoheptanedioate. N-Succinyl-LL-2,6-diaminoheptanedioate + 2-Oxoglutarate <=> N-Succinyl-2-L-amino-6-oxoheptanedioate + L-Glutamate (R04475, EC 2.6.1.17). Catalysed by acetylornithine/N-succinyldiaminopimelate aminotransferase: NNO_0857.
7) N-Succinyl-LL-2,6-diaminoheptanedioate <=> LL-2,6-Diaminoheptanedioate. N-Succinyl-LL-2,6-diaminoheptanedioate + H2O <=> Succinate + LL-2,6-Diaminoheptanedioate (R02734, EC 3.5.1.18). Catalysed by succinyl-diaminopimelate desuccinylase: NNO_1626.
8) LL-2,6-Diaminoheptanedioate <=> meso-2,6-Diaminoheptanedioate (R02735, EC 5.1.1.7). Catalysed by diaminopimelate epimerase: NNO_2110.
9) meso-2,6-Diaminoheptanedioate <=> L-Lysine. meso-2,6-Diaminoheptanedioate <=> L-Lysine + CO2 (R00451, EC 4.1.1.20). Catalysed by diaminopimelate decarboxylase: NNO_1782.

## Reaction sequence 6
1) GTP <=> 2,5-Diamino-6-(5-phospho-D-ribosylamino)pyrimidin-4(3H)-one. GTP + 4 H2O <=> Formate + 2,5-Diamino-6-(5-phospho-D-ribosylamino)pyrimidin-4(3H)-one + 2 Orthophosphate (R00425, EC 3.5.4.25). Catalysed by GTP cyclohydrolase II: NNO_0354; 3,4-dihydroxy 2-butanone 4-phosphate synthase / GTP cyclohydrolase II: NNO_1123.
2) 2,5-Diamino-6-(5-phospho-D-ribosylamino)pyrimidin-4(3H)-one <=> 5-Amino-6-(5'-phosphoribosylamino)uracil. 2,5-Diamino-6-(5-phospho-D-ribosylamino)pyrimidin-4(3H)-one + H2O <=> 5-Amino-6-(5'-phosphoribosylamino)uracil + Ammonia (R03459, EC 3.5.4.26). Catalysed by diaminohydroxyphosphoribosylaminopyrimidine deaminase / 5-amino-6-(5-phosphoribosylamino)uracil reductase: NNO_1738.
3) 5-Amino-6-(5'-phosphoribosylamino)uracil <=> 5-Amino-6-(5'-phospho-D-ribitylamino)uracil. 5-Amino-6-(5'-phospho-D-ribitylamino)uracil + NADP+ <=> 5-Amino-6-(5'-phosphoribosylamino)uracil + NADPH + H+ (R03458, EC 1.1.1.193). Catalysed by diaminohydroxyphosphoribosylaminopyrimidine deaminase / 5-amino-6-(5-phosphoribosylamino)uracil reductase: NNO_1738.
4) 5-Amino-6-(5'-phospho-D-ribitylamino)uracil <=> 5-Amino-6-(1-D-ribitylamino)uracil. 5-Amino-6-(5'-phospho-D-ribitylamino)uracil + H2O <=> 5-Amino-6-(1-D-ribitylamino)uracil + Orthophosphate (R07280, EC 3.1.3.104). Catalysed by 5-amino-6-(5-phospho-D-ribitylamino)uracil phosphatase: NNO_1360.
5) New starting compound: D-Ribulose 5-phosphate <=> L-3,4-Dihydroxybutan-2-one 4-phosphate. D-Ribulose 5-phosphate <=> L-3,4-Dihydroxybutan-2-one 4-phosphate + Formate (R07281, EC 4.1.99.12). Catalysed by 3,4-dihydroxy 2-butanone 4-phosphate synthase / GTP cyclohydrolase II: NNO_1123.
6) 5-Amino-6-(1-D-ribitylamino)uracil + L-3,4-Dihydroxybutan-2-one 4-phosphate <=> 6,7-Dimethyl-8-(D-ribityl)lumazine. 5-Amino-6-(1-D-ribitylamino)uracil + L-3,4-Dihydroxybutan-2-one 4-phosphate <=> 6,7-Dimethyl-8-(D-ribityl)lumazine + 2 H2O + Orthophosphate (R04457, EC 2.5.1.78). Catalysed by 6,7-dimethyl-8-ribityllumazine synthase: NNO_0405.
7) 6,7-Dimethyl-8-(D-ribityl)lumazine <=> Riboflavin. 2 6,7-Dimethyl-8-(D-ribityl)lumazine <=> Riboflavin + 5-Amino-6-(1-D-ribitylamino)uracil (R00066, EC 2.5.1.9). Catalysed by riboflavin synthase: NNO_0192.
8) Riboflavin <=> FMN. ATP + Riboflavin <=> ADP + FMN (R00549, EC 2.7.1.26). Catalysed by riboflavin kinase / FMN adenylyltransferase: NNO_0754.
9) FMN <=> FAD. ATP + FMN <=> Diphosphate + FAD (R00161, EC 2.7.7.2). Catalysed by riboflavin kinase / FMN adenylyltransferase: NNO_0754.

## Reaction sequence 7
1) ADP <=> dADP. dADP + Thioredoxin disulfide + H2O <=> Thioredoxin + ADP (R02017, EC 1.17.4.1). Catalysed by ribonucleoside-diphosphate reductase alpha chain: NNO_2136; ribonucleoside-diphosphate reductase beta chain: NNO_2137.
2) dADP <=> dATP. ATP + dADP <=> ADP + dATP (R01137, EC 2.7.4.6). Catalysed by nucleoside-diphosphate kinase: NNO_1769.
3) New starting compound: GDP <=> dGDP. dGDP + Thioredoxin disulfide + H2O <=> GDP + Thioredoxin (R02019, EC 1.17.4.1). Catalysed by ribonucleoside-diphosphate reductase alpha chain: NNO_2136; ribonucleoside-diphosphate reductase beta chain: NNO_2137.
4) dGDP <=> dGTP. ATP + dGDP <=> ADP + dGTP (R01857, EC 2.7.4.6). Catalysed by nucleoside-diphosphate kinase: NNO_1769.
5) New starting compound: CDP <=> dCDP. dCDP + Thioredoxin disulfide + H2O <=> Thioredoxin + CDP (R02024, EC 1.17.4.1). Catalysed by ribonucleoside-diphosphate reductase alpha chain: NNO_2136; ribonucleoside-diphosphate reductase beta chain: NNO_2137.
6) dCDP <=> dCTP. ATP + dCDP <=> ADP + dCTP (R02326, EC 2.7.4.6). Catalysed by nucleoside-diphosphate kinase: NNO_1769.
7) New starting compound: UDP <=> dUDP. dUDP + Thioredoxin disulfide + H2O <=> Thioredoxin + UDP (R02018, EC 1.17.4.1). Catalysed by ribonucleoside-diphosphate reductase alpha chain: NNO_2136; ribonucleoside-diphosphate reductase beta chain: NNO_2137.
8) dUDP <=> dUTP. ATP + dUDP <=> ADP + dUTP (R02331, EC 2.7.4.6). Catalysed by nucleoside-diphosphate kinase: NNO_1769.

## Reaction sequence 8
1) Oxaloacetate <=> Phosphoenolpyruvate. ATP + Oxaloacetate <=> ADP + Phosphoenolpyruvate + CO2 (R00341, EC 4.1.1.49). Catalysed by phosphoenolpyruvate carboxykinase (ATP): NNO_1693.
2) Phosphoenolpyruvate <=> 2-Phospho-D-glycerate. 2-Phospho-D-glycerate <=> Phosphoenolpyruvate + H2O (R00658, EC 4.2.1.11). Catalysed by enolase 1/2/3: NNO_0121, NNO_1234.
3) 2-Phospho-D-glycerate <=> 3-Phospho-D-glycerate (R01518, EC 5.4.2.11, 5.4.2.12). Catalysed by 2,3-bisphosphoglycerate-dependent phosphoglycerate mutase: NNO_1230; 2,3-bisphosphoglycerate-independent phosphoglycerate mutase: NNO_0286.
4) 3-Phospho-D-glycerate <=> 3-Phospho-D-glyceroyl phosphate. ATP + 3-Phospho-D-glycerate <=> ADP + 3-Phospho-D-glyceroyl phosphate (R01512, EC 2.7.2.3). Catalysed by phosphoglycerate kinase: NNO_0262.
5) 3-Phospho-D-glyceroyl phosphate <=> D-Glyceraldehyde 3-phosphate. D-Glyceraldehyde 3-phosphate + Orthophosphate + NAD+ <=> 3-Phospho-D-glyceroyl phosphate + NADH + H+ (R01061, EC 1.2.1.12). Catalysed by glyceraldehyde 3-phosphate dehydrogenase (phosphorylating): NNO_0261, NNO_1232, NNO_1414.
6) D-Glyceraldehyde 3-phosphate <=> Glycerone phosphate (R01015, EC 5.3.1.1). Catalysed by triosephosphate isomerase (TIM): NNO_0263.
7) Glycerone phosphate + D-Glyceraldehyde 3-phosphate <=> D-Fructose 1,6-bisphosphate. D-Fructose 1,6-bisphosphate <=> Glycerone phosphate + D-Glyceraldehyde 3-phosphate (R01068, EC 4.1.2.13). Catalysed by fructose-bisphosphate aldolase, class II: NNO_1531; fructose-bisphosphate aldolase / 6-deoxy-5-ketofructose 1-phosphate synthase: NNO_1235.
8) D-Fructose 1,6-bisphosphate <=> D-Fructose 6-phosphate. D-Fructose 1,6-bisphosphate + H2O <=> D-Fructose 6-phosphate + Orthophosphate (R00762, EC 3.1.3.11). Catalysed by fructose-1,6-bisphosphatase I: NNO_1332.

## Reaction sequence 9
1) GTP <=> Formamidopyrimidine nucleoside triphosphate. GTP + H2O <=> Formamidopyrimidine nucleoside triphosphate (R00428, EC 3.5.4.16). Catalysed by GTP cyclohydrolase I: NNO_1883.
2) Formamidopyrimidine nucleoside triphosphate <=> 2,5-Diaminopyrimidine nucleoside triphosphate. Formamidopyrimidine nucleoside triphosphate + H2O <=> 2,5-Diaminopyrimidine nucleoside triphosphate + Formate (R05046, EC 3.5.4.16). Catalysed by GTP cyclohydrolase I: NNO_1883.
3) 2,5-Diaminopyrimidine nucleoside triphosphate <=> 2,5-Diamino-6-(5'-triphosphoryl-3',4'-trihydroxy-2'-oxopentyl)-amino-4-oxopyrimidine (R05048, EC 3.5.4.16). Catalysed by GTP cyclohydrolase I: NNO_1883.
4) 2,5-Diamino-6-(5'-triphosphoryl-3',4'-trihydroxy-2'-oxopentyl)-amino-4-oxopyrimidine <=> 7,8-Dihydroneopterin 3'-triphosphate. 7,8-Dihydroneopterin 3'-triphosphate + H2O <=> 2,5-Diamino-6-(5'-triphosphoryl-3',4'-trihydroxy-2'-oxopentyl)-amino-4-oxopyrimidine (R04639, EC 3.5.4.16). Catalysed by GTP cyclohydrolase I: NNO_1883.
5) 7,8-Dihydroneopterin 3'-triphosphate <=> 6-Carboxy-5,6,7,8-tetrahydropterin. 7,8-Dihydroneopterin 3'-triphosphate + H2O <=> 6-Carboxy-5,6,7,8-tetrahydropterin + Acetaldehyde + Triphosphate (R09959, EC 4.1.2.50). Catalysed by 6-pyruvoyltetrahydropterin/6-carboxytetrahydropterin synthase: NNO_0203.
6) 6-Carboxy-5,6,7,8-tetrahydropterin <=> 7-Carboxy-7-carbaguanine. 6-Carboxy-5,6,7,8-tetrahydropterin <=> 7-Carboxy-7-carbaguanine + Ammonia (R10002, EC 4.3.99.3). Catalysed by 7-carboxy-7-deazaguanine synthase: NNO_0202.
7) 7-Carboxy-7-carbaguanine <=> 7-Cyano-7-carbaguanine. 2 ATP + Ammonia + 7-Carboxy-7-carbaguanine <=> 2 AMP + 2 Diphosphate + 7-Cyano-7-carbaguanine (R09978, EC 6.3.4.20). Catalysed by 7-cyano-7-deazaguanine synthase: NNO_1339.
8) 7-Cyano-7-carbaguanine <=> 7-Aminomethyl-7-carbaguanine. 7-Aminomethyl-7-carbaguanine + 2 NADP+ <=> 7-Cyano-7-carbaguanine + 2 NADPH + 2 H+ (R07605, EC 1.7.1.13). Catalysed by 7-cyano-7-deazaguanine reductase: NNO_0005.

## Reaction sequence 10
1) Phosphoenolpyruvate + D-Erythrose 4-phosphate <=> 2-Dehydro-3-deoxy-D-arabino-heptonate 7-phosphate. Phosphoenolpyruvate + D-Erythrose 4-phosphate + H2O <=> 2-Dehydro-3-deoxy-D-arabino-heptonate 7-phosphate + Orthophosphate (R01826, EC 2.5.1.54). Catalysed by 3-deoxy-7-phosphoheptulonate synthase: NNO_0703.
2) 2-Dehydro-3-deoxy-D-arabino-heptonate 7-phosphate <=> 3-Dehydroquinate. 2-Dehydro-3-deoxy-D-arabino-heptonate 7-phosphate <=> 3-Dehydroquinate + Orthophosphate (R03083, EC 4.2.3.4). Catalysed by 3-dehydroquinate synthase: NNO_0968.
3) 3-Dehydroquinate <=> 3-Dehydroshikimate. 3-Dehydroquinate <=> 3-Dehydroshikimate + H2O (R03084, EC 4.2.1.10). Catalysed by 3-dehydroquinate dehydratase II: NNO_1731.
4) 3-Dehydroshikimate <=> Shikimate. Shikimate + NADP+ <=> 3-Dehydroshikimate + NADPH + H+ (R02413, EC 1.1.1.25). Catalysed by shikimate dehydrogenase: NNO_0694.
5) Shikimate <=> Shikimate 3-phosphate. ATP + Shikimate <=> ADP + Shikimate 3-phosphate (R02412, EC 2.7.1.71). Catalysed by shikimate kinase: NNO_0124, NNO_1425.
6) Shikimate 3-phosphate <=> 5-O-(1-Carboxyvinyl)-3-phosphoshikimate. Phosphoenolpyruvate + Shikimate 3-phosphate <=> Orthophosphate + 5-O-(1-Carboxyvinyl)-3-phosphoshikimate (R03460, EC 2.5.1.19). Catalysed by 3-phosphoshikimate 1-carboxyvinyltransferase: NNO_1437.
7) 5-O-(1-Carboxyvinyl)-3-phosphoshikimate <=> Chorismate. 5-O-(1-Carboxyvinyl)-3-phosphoshikimate <=> Chorismate + Orthophosphate (R01714, EC 4.2.3.5). Catalysed by chorismate synthase: NNO_0011.

## Reaction sequence 11
1) D-Fructose 6-phosphate <=> D-Glucosamine 6-phosphate. L-Glutamine + D-Fructose 6-phosphate <=> L-Glutamate + D-Glucosamine 6-phosphate (R00768, EC 2.6.1.16). Catalysed by glutamine---fructose-6-phosphate transaminase (isomerizing): NNO_0959.
2) D-Glucosamine 6-phosphate <=> alpha-D-Glucosamine 1-phosphate. alpha-D-Glucosamine 1-phosphate <=> D-Glucosamine 6-phosphate (R02060, EC 5.4.2.10). Catalysed by phosphoglucosamine mutase: NNO_2106.
3) alpha-D-Glucosamine 1-phosphate <=> N-Acetyl-alpha-D-glucosamine 1-phosphate. Acetyl-CoA + alpha-D-Glucosamine 1-phosphate <=> CoA + N-Acetyl-alpha-D-glucosamine 1-phosphate (R05332, EC 2.3.1.157). Catalysed by bifunctional UDP-N-acetylglucosamine pyrophosphorylase / glucosamine-1-phosphate N-acetyltransferase: NNO_0787.
4) N-Acetyl-alpha-D-glucosamine 1-phosphate <=> UDP-N-acetyl-alpha-D-glucosamine. UTP + N-Acetyl-alpha-D-glucosamine 1-phosphate <=> Diphosphate + UDP-N-acetyl-alpha-D-glucosamine (R00416, EC 2.7.7.23). Catalysed by bifunctional UDP-N-acetylglucosamine pyrophosphorylase / glucosamine-1-phosphate N-acetyltransferase: NNO_0787.
5) UDP-N-acetyl-alpha-D-glucosamine <=> UDP-N-acetyl-3-(1-carboxyvinyl)-D-glucosamine. Phosphoenolpyruvate + UDP-N-acetyl-alpha-D-glucosamine <=> UDP-N-acetyl-3-(1-carboxyvinyl)-D-glucosamine + Orthophosphate (R00660, EC 2.5.1.7). Catalysed by UDP-N-acetylglucosamine 1-carboxyvinyltransferase: NNO_1056.
6) UDP-N-acetyl-3-(1-carboxyvinyl)-D-glucosamine <=> UDP-N-acetylmuramate. UDP-N-acetylmuramate + NAD+ <=> UDP-N-acetyl-3-(1-carboxyvinyl)-D-glucosamine + NADH + H+ (R03191, EC 1.3.1.98). Catalysed by UDP-N-acetylmuramate dehydrogenase: NNO_0117. Alternatively: UDP-N-acetylmuramate + NADP+ <=> UDP-N-acetyl-3-(1-carboxyvinyl)-D-glucosamine + NADPH + H+ (R03192, EC 1.3.1.98). Catalysed by UDP-N-acetylmuramate dehydrogenase: NNO_0117.

Name of this pathway: Metabolic pathways - Hydrogenimonas sp. MAG
KEGG pathway hyo01100
Class: Pathway map
